# Biosynthesis of amino acids - Moraxella bovis
KEGG pathway mboi01230
Organism: Moraxella bovis (Prokaryotes > Bacteria > other Gammaproteobacteria > Moraxella)
Genes are placed on KEGG's reference pathway by orthology. The organism may not use every step.
Class: Pathway map

Valine/isoleucine biosynthesis, pyruvate => valine / 2-oxobutanoate => isoleucine (module M00019, complete in this genome):
1) Pyruvate => (S)-2-Acetolactate. (S)-2-Acetolactate + CO2 <=> 2 Pyruvate (R00226, EC 2.2.1.6). Catalysed by acetolactate synthase I/II/III large subunit: DQF64_04700; acetolactate synthase I/III small subunit: DQF64_04705.
2) (S)-2-Acetolactate <=> 3-Hydroxy-3-methyl-2-oxobutanoic acid (R05071, EC 1.1.1.86). Catalysed by ketol-acid reductoisomerase: DQF64_04730.
3) 3-Hydroxy-3-methyl-2-oxobutanoic acid => (R)-2,3-Dihydroxy-3-methylbutanoate. (R)-2,3-Dihydroxy-3-methylbutanoate + NADP+ <=> 3-Hydroxy-3-methyl-2-oxobutanoic acid + NADPH + H+ (R04440, EC 1.1.1.86). Catalysed by ketol-acid reductoisomerase: DQF64_04730.
- Alternative to steps 2-3: (S)-2-Acetolactate => (R)-2,3-Dihydroxy-3-methylbutanoate. (R)-2,3-Dihydroxy-3-methylbutanoate + NADP+ <=> (S)-2-Acetolactate + NADPH + H+ (R04439, EC 1.1.1.86). Catalysed by ketol-acid reductoisomerase: DQF64_04730.
4) (R)-2,3-Dihydroxy-3-methylbutanoate => 3-Methyl-2-oxobutanoic acid. (R)-2,3-Dihydroxy-3-methylbutanoate <=> 3-Methyl-2-oxobutanoic acid + H2O (R04441, EC 4.2.1.9). Catalysed by dihydroxy-acid dehydratase: DQF64_08460.
5) 3-Methyl-2-oxobutanoic acid <=> L-Valine. L-Valine + 2-Oxoglutarate <=> 3-Methyl-2-oxobutanoic acid + L-Glutamate (R01214, EC 2.6.1.42). Catalysed by branched-chain amino acid aminotransferase: DQF64_07930.
6) New starting compound: 2-Oxobutanoate => (S)-2-Aceto-2-hydroxybutanoate. Pyruvate + 2-Oxobutanoate <=> (S)-2-Aceto-2-hydroxybutanoate + CO2 (R08648, EC 2.2.1.6). Catalysed by acetolactate synthase I/II/III large subunit: DQF64_04700; acetolactate synthase I/III small subunit: DQF64_04705.
7) (S)-2-Aceto-2-hydroxybutanoate <=> (R)-3-Hydroxy-3-methyl-2-oxopentanoate (R05069, EC 1.1.1.86). Catalysed by ketol-acid reductoisomerase: DQF64_04730.
8) (R)-3-Hydroxy-3-methyl-2-oxopentanoate => (R)-2,3-Dihydroxy-3-methylpentanoate. (R)-2,3-Dihydroxy-3-methylpentanoate + NADP+ <=> (R)-3-Hydroxy-3-methyl-2-oxopentanoate + NADPH + H+ (R05068, EC 1.1.1.86). Catalysed by ketol-acid reductoisomerase: DQF64_04730.
9) (R)-2,3-Dihydroxy-3-methylpentanoate => (S)-3-Methyl-2-oxopentanoic acid. (R)-2,3-Dihydroxy-3-methylpentanoate <=> (S)-3-Methyl-2-oxopentanoic acid + H2O (R05070, EC 4.2.1.9). Catalysed by dihydroxy-acid dehydratase: DQF64_08460.
10) (S)-3-Methyl-2-oxopentanoic acid <=> L-Isoleucine. L-Isoleucine + 2-Oxoglutarate <=> (S)-3-Methyl-2-oxopentanoic acid + L-Glutamate (R02199, EC 2.6.1.42). Catalysed by branched-chain amino acid aminotransferase: DQF64_07930.

Lysine biosynthesis, succinyl-DAP pathway, aspartate => lysine (module M00016, complete in this genome):
1) L-Aspartate => 4-Phospho-L-aspartate. ATP + L-Aspartate <=> ADP + 4-Phospho-L-aspartate (R00480, EC 2.7.2.4). Catalysed by aspartate kinase: DQF64_04925.
2) 4-Phospho-L-aspartate => L-Aspartate 4-semialdehyde. L-Aspartate 4-semialdehyde + Orthophosphate + NADP+ <=> 4-Phospho-L-aspartate + NADPH + H+ (R02291, EC 1.2.1.11). Catalysed by aspartate-semialdehyde dehydrogenase: asd (DQF64_06980).
3) L-Aspartate 4-semialdehyde => (2S,4S)-4-Hydroxy-2,3,4,5-tetrahydrodipicolinate. L-Aspartate 4-semialdehyde + Pyruvate <=> (2S,4S)-4-Hydroxy-2,3,4,5-tetrahydrodipicolinate + H2O (R10147, EC 4.3.3.7). Catalysed by 4-hydroxy-tetrahydrodipicolinate synthase: DQF64_14200.
4) (2S,4S)-4-Hydroxy-2,3,4,5-tetrahydrodipicolinate => 2,3,4,5-Tetrahydrodipicolinate. 2,3,4,5-Tetrahydrodipicolinate + NAD+ + H2O <=> (2S,4S)-4-Hydroxy-2,3,4,5-tetrahydrodipicolinate + NADH + H+ (R04198, EC 1.17.1.8). Catalysed by 4-hydroxy-tetrahydrodipicolinate reductase: DQF64_00125. Alternatively: 2,3,4,5-Tetrahydrodipicolinate + NADP+ + H2O <=> (2S,4S)-4-Hydroxy-2,3,4,5-tetrahydrodipicolinate + NADPH + H+ (R04199, EC 1.17.1.8). Catalysed by 4-hydroxy-tetrahydrodipicolinate reductase: DQF64_00125.
5) 2,3,4,5-Tetrahydrodipicolinate => N-Succinyl-2-L-amino-6-oxoheptanedioate. Succinyl-CoA + 2,3,4,5-Tetrahydrodipicolinate + H2O <=> CoA + N-Succinyl-2-L-amino-6-oxoheptanedioate (R04365, EC 2.3.1.117). Catalysed by 2,3,4,5-tetrahydropyridine-2,6-dicarboxylate N-succinyltransferase: dapD (DQF64_03280).
6) N-Succinyl-2-L-amino-6-oxoheptanedioate => N-Succinyl-LL-2,6-diaminoheptanedioate. N-Succinyl-LL-2,6-diaminoheptanedioate + 2-Oxoglutarate <=> N-Succinyl-2-L-amino-6-oxoheptanedioate + L-Glutamate (R04475, EC 2.6.1.17). Catalysed by acetylornithine/N-succinyldiaminopimelate aminotransferase: DQF64_06755.
7) N-Succinyl-LL-2,6-diaminoheptanedioate => LL-2,6-Diaminoheptanedioate. N-Succinyl-LL-2,6-diaminoheptanedioate + H2O <=> Succinate + LL-2,6-Diaminoheptanedioate (R02734, EC 3.5.1.18). Catalysed by succinyl-diaminopimelate desuccinylase: DQF64_14115.
8) LL-2,6-Diaminoheptanedioate <=> meso-2,6-Diaminoheptanedioate (R02735, EC 5.1.1.7). Catalysed by diaminopimelate epimerase: DQF64_05530.
9) meso-2,6-Diaminoheptanedioate => L-Lysine. meso-2,6-Diaminoheptanedioate <=> L-Lysine + CO2 (R00451, EC 4.1.1.20). Catalysed by diaminopimelate decarboxylase: lysA (DQF64_08805).

Histidine biosynthesis, PRPP => histidine (module M00026, complete in this genome):
1) 5-Phospho-alpha-D-ribose 1-diphosphate => 1-(5-Phospho-D-ribosyl)-ATP. 1-(5-Phospho-D-ribosyl)-ATP + Diphosphate <=> ATP + 5-Phospho-alpha-D-ribose 1-diphosphate (R01071, EC 2.4.2.17). Catalysed by ATP phosphoribosyltransferase: DQF64_00585.
2) 1-(5-Phospho-D-ribosyl)-ATP => Phosphoribosyl-AMP. 1-(5-Phospho-D-ribosyl)-ATP + H2O <=> Phosphoribosyl-AMP + Diphosphate (R04035, EC 3.6.1.31). Catalysed by phosphoribosyl-AMP cyclohydrolase / phosphoribosyl-ATP pyrophosphohydrolase: DQF64_00835.
3) Phosphoribosyl-AMP => 5-(5-Phospho-D-ribosylaminoformimino)-1-(5-phosphoribosyl)-imidazole-4-carboxamide. Phosphoribosyl-AMP + H2O <=> 5-(5-Phospho-D-ribosylaminoformimino)-1-(5-phosphoribosyl)-imidazole-4-carboxamide (R04037, EC 3.5.4.19). Catalysed by phosphoribosyl-AMP cyclohydrolase / phosphoribosyl-ATP pyrophosphohydrolase: DQF64_00835.
4) 5-(5-Phospho-D-ribosylaminoformimino)-1-(5-phosphoribosyl)-imidazole-4-carboxamide <=> N-(5'-Phospho-D-1'-ribulosylformimino)-5-amino-1-(5''-phospho-D-ribosyl)-4-imidazolecarboxamide (R04640, EC 5.3.1.16). Catalysed by phosphoribosylformimino-5-aminoimidazole carboxamide ribotide isomerase: hisA (DQF64_00560).
5) N-(5'-Phospho-D-1'-ribulosylformimino)-5-amino-1-(5''-phospho-D-ribosyl)-4-imidazolecarboxamide => D-erythro-1-(Imidazol-4-yl)glycerol 3-phosphate. N-(5'-Phospho-D-1'-ribulosylformimino)-5-amino-1-(5''-phospho-D-ribosyl)-4-imidazolecarboxamide + L-Glutamine <=> D-erythro-1-(Imidazol-4-yl)glycerol 3-phosphate + 1-(5'-Phosphoribosyl)-5-amino-4-imidazolecarboxamide + L-Glutamate (R04558, EC 4.3.2.10). Catalysed by imidazole glycerol-phosphate synthase subunit HisF: hisF (DQF64_00555); imidazole glycerol-phosphate synthase subunit HisH: hisH (DQF64_00565).
6) D-erythro-1-(Imidazol-4-yl)glycerol 3-phosphate => 3-(Imidazol-4-yl)-2-oxopropyl phosphate. D-erythro-1-(Imidazol-4-yl)glycerol 3-phosphate <=> 3-(Imidazol-4-yl)-2-oxopropyl phosphate + H2O (R03457, EC 4.2.1.19). Catalysed by imidazoleglycerol-phosphate dehydratase / histidinol-phosphatase: DQF64_00570.
7) 3-(Imidazol-4-yl)-2-oxopropyl phosphate => L-Histidinol phosphate. L-Histidinol phosphate + 2-Oxoglutarate <=> 3-(Imidazol-4-yl)-2-oxopropyl phosphate + L-Glutamate (R03243, EC 2.6.1.9). Catalysed by histidinol-phosphate aminotransferase: DQF64_00575.
8) L-Histidinol phosphate => L-Histidinol. L-Histidinol phosphate + H2O <=> L-Histidinol + Orthophosphate (R03013, EC 3.1.3.15). Catalysed by imidazoleglycerol-phosphate dehydratase / histidinol-phosphatase: DQF64_00570.
9) L-Histidinol => L-Histidinal. L-Histidinol + NAD+ <=> L-Histidinal + NADH + H+ (R03012, EC 1.1.1.23). Catalysed by histidinol dehydrogenase: hisD (DQF64_00580).
10) L-Histidinal => L-Histidine. L-Histidinal + H2O + NAD+ <=> L-Histidine + NADH + H+ (R01163, EC 1.1.1.23). Catalysed by histidinol dehydrogenase: hisD.

Shikimate pathway, phosphoenolpyruvate + erythrose-4P => chorismate (module M00022, complete in this genome):
1) Phosphoenolpyruvate + D-Erythrose 4-phosphate => 2-Dehydro-3-deoxy-D-arabino-heptonate 7-phosphate. Phosphoenolpyruvate + D-Erythrose 4-phosphate + H2O <=> 2-Dehydro-3-deoxy-D-arabino-heptonate 7-phosphate + Orthophosphate (R01826, EC 2.5.1.54). Catalysed by 3-deoxy-7-phosphoheptulonate synthase: DQF64_04290.
2) 2-Dehydro-3-deoxy-D-arabino-heptonate 7-phosphate => 3-Dehydroquinate. 2-Dehydro-3-deoxy-D-arabino-heptonate 7-phosphate <=> 3-Dehydroquinate + Orthophosphate (R03083, EC 4.2.3.4). Catalysed by 3-dehydroquinate synthase: DQF64_03410.
3) 3-Dehydroquinate => 3-Dehydroshikimate. 3-Dehydroquinate <=> 3-Dehydroshikimate + H2O (R03084, EC 4.2.1.10). Catalysed by 3-dehydroquinate dehydratase II: aroQ (DQF64_08235).
4) 3-Dehydroshikimate => Shikimate. Shikimate + NADP+ <=> 3-Dehydroshikimate + NADPH + H+ (R02413, EC 1.1.1.25). Catalysed by shikimate dehydrogenase: DQF64_12770.
5) Shikimate => Shikimate 3-phosphate. ATP + Shikimate <=> ADP + Shikimate 3-phosphate (R02412, EC 2.7.1.71). Catalysed by shikimate kinase: DQF64_03405.
6) Shikimate 3-phosphate => 5-O-(1-Carboxyvinyl)-3-phosphoshikimate. Phosphoenolpyruvate + Shikimate 3-phosphate <=> Orthophosphate + 5-O-(1-Carboxyvinyl)-3-phosphoshikimate (R03460, EC 2.5.1.19). Catalysed by 3-phosphoshikimate 1-carboxyvinyltransferase: aroA (DQF64_04025).
7) 5-O-(1-Carboxyvinyl)-3-phosphoshikimate => Chorismate. 5-O-(1-Carboxyvinyl)-3-phosphoshikimate <=> Chorismate + Orthophosphate (R01714, EC 4.2.3.5). Catalysed by chorismate synthase: DQF64_07160.

Tryptophan biosynthesis, chorismate => tryptophan (module M00023, complete in this genome):
1) Chorismate => Anthranilate. Chorismate + Ammonia <=> Anthranilate + Pyruvate + H2O (R00985, EC 4.1.3.27). Catalysed by anthranilate synthase component I: trpE (DQF64_11990); anthranilate synthase component II: DQF64_05070. Alternatively: Chorismate + L-Glutamine <=> Anthranilate + Pyruvate + L-Glutamate (R00986, EC 4.1.3.27). Catalysed by anthranilate synthase component I: trpE; anthranilate synthase component II: DQF64_05070.
2) Anthranilate => N-(5-Phospho-D-ribosyl)anthranilate. N-(5-Phospho-D-ribosyl)anthranilate + Diphosphate <=> Anthranilate + 5-Phospho-alpha-D-ribose 1-diphosphate (R01073, EC 2.4.2.18). Catalysed by anthranilate phosphoribosyltransferase: trpD (DQF64_05065).
3) N-(5-Phospho-D-ribosyl)anthranilate <=> 1-(2-Carboxyphenylamino)-1-deoxy-D-ribulose 5-phosphate (R03509, EC 5.3.1.24). Catalysed by phosphoribosylanthranilate isomerase: DQF64_11420.
4) 1-(2-Carboxyphenylamino)-1-deoxy-D-ribulose 5-phosphate => Indoleglycerol phosphate. 1-(2-Carboxyphenylamino)-1-deoxy-D-ribulose 5-phosphate <=> Indoleglycerol phosphate + CO2 + H2O (R03508, EC 4.1.1.48). Catalysed by indole-3-glycerol phosphate synthase: DQF64_05060.
5) Indoleglycerol phosphate => L-Tryptophan. L-Serine + Indoleglycerol phosphate <=> L-Tryptophan + D-Glyceraldehyde 3-phosphate + H2O (R02722, EC 4.2.1.20). Catalysed by tryptophan synthase alpha chain: DQF64_11375; tryptophan synthase beta chain: trpB (DQF64_11385).

Threonine biosynthesis, aspartate => homoserine => threonine (module M00018, complete in this genome):
1) L-Aspartate => 4-Phospho-L-aspartate. Reaction R00480 (DQF64_04925), as in step 1 of module M00016.
2) 4-Phospho-L-aspartate => L-Aspartate 4-semialdehyde. Reaction R02291 (asd), as in step 2 of module M00016.
3) L-Aspartate 4-semialdehyde => L-Homoserine. L-Homoserine + NAD+ <=> L-Aspartate 4-semialdehyde + NADH + H+ (R01773, EC 1.1.1.3). Catalysed by homoserine dehydrogenase: DQF64_12040. Alternatively: L-Homoserine + NADP+ <=> L-Aspartate 4-semialdehyde + NADPH + H+ (R01775, EC 1.1.1.3). Catalysed by homoserine dehydrogenase: DQF64_12040.
4) L-Homoserine => O-Phospho-L-homoserine. ATP + L-Homoserine <=> ADP + O-Phospho-L-homoserine (R01771, EC 2.7.1.39). Catalysed by homoserine kinase type II: DQF64_01315.
5) O-Phospho-L-homoserine => L-Threonine. O-Phospho-L-homoserine + H2O <=> L-Threonine + Orthophosphate (R01466, EC 4.2.3.1). Catalysed by threonine synthase: DQF64_14350.

Ornithine biosynthesis, glutamate => ornithine (module M00028, complete in this genome):
1) L-Glutamate => N-Acetyl-L-glutamate. Acetyl-CoA + L-Glutamate <=> CoA + N-Acetyl-L-glutamate (R00259, EC 2.3.1.1). Catalysed by glutamate N-acetyltransferase / amino-acid N-acetyltransferase: argJ (DQF64_07980); amino-acid N-acetyltransferase: DQF64_13615.
2) N-Acetyl-L-glutamate => N-Acetyl-L-glutamate 5-phosphate. ATP + N-Acetyl-L-glutamate <=> ADP + N-Acetyl-L-glutamate 5-phosphate (R02649, EC 2.7.2.8). Catalysed by acetylglutamate kinase: argB (DQF64_10680).
3) N-Acetyl-L-glutamate 5-phosphate => N-Acetyl-L-glutamate 5-semialdehyde. N-Acetyl-L-glutamate 5-semialdehyde + Orthophosphate + NADP+ <=> N-Acetyl-L-glutamate 5-phosphate + NADPH + H+ (R03443, EC 1.2.1.38). Catalysed by N-acetyl-gamma-glutamyl-phosphate reductase: DQF64_04065.
4) N-Acetyl-L-glutamate 5-semialdehyde => N-Acetylornithine. N-Acetylornithine + 2-Oxoglutarate <=> N-Acetyl-L-glutamate 5-semialdehyde + L-Glutamate (R02283, EC 2.6.1.11). Catalysed by acetylornithine/N-succinyldiaminopimelate aminotransferase: DQF64_06755.
5) N-Acetylornithine => L-Ornithine. N-Acetylornithine + L-Glutamate <=> L-Ornithine + N-Acetyl-L-glutamate (R02282, EC 2.3.1.35). Catalysed by glutamate N-acetyltransferase / amino-acid N-acetyltransferase: argJ.

Pentose phosphate pathway, non-oxidative phase, fructose-6P => ribose-5P (module M00007, complete in this genome):
1) D-Fructose 6-phosphate + D-Glyceraldehyde 3-phosphate <=> D-Erythrose 4-phosphate + D-Xylulose 5-phosphate (R01067, EC 2.2.1.1). Catalysed by transketolase: tkt (DQF64_10045).
2) D-Erythrose 4-phosphate + D-Fructose 6-phosphate <=> Sedoheptulose 7-phosphate + D-Glyceraldehyde 3-phosphate. Sedoheptulose 7-phosphate + D-Glyceraldehyde 3-phosphate <=> D-Erythrose 4-phosphate + D-Fructose 6-phosphate (R08575, EC 2.2.1.2). Catalysed by transaldolase: DQF64_06340.
3) Sedoheptulose 7-phosphate + D-Glyceraldehyde 3-phosphate <=> D-Ribose 5-phosphate + D-Xylulose 5-phosphate (R01641, EC 2.2.1.1). Catalysed by transketolase: tkt.
4) D-Xylulose 5-phosphate <=> D-Ribulose 5-phosphate. D-Ribulose 5-phosphate <=> D-Xylulose 5-phosphate (R01529, EC 5.1.3.1). Catalysed by ribulose-phosphate 3-epimerase: DQF64_10190.
5) D-Ribulose 5-phosphate <=> D-Ribose 5-phosphate. D-Ribose 5-phosphate <=> D-Ribulose 5-phosphate (R01056, EC 5.3.1.6). Catalysed by ribose 5-phosphate isomerase A: DQF64_05330.

Serine biosynthesis, glycerate-3P => serine (module M00020, complete in this genome):
1) 3-Phospho-D-glycerate <=> 3-Phosphonooxypyruvate. 3-Phospho-D-glycerate + NAD+ <=> 3-Phosphonooxypyruvate + NADH + H+ (R01513, EC 1.1.1.95). Catalysed by D-3-phosphoglycerate dehydrogenase / 2-oxoglutarate reductase: DQF64_03195.
2) 3-Phosphonooxypyruvate <=> O-Phospho-L-serine. O-Phospho-L-serine + 2-Oxoglutarate <=> 3-Phosphonooxypyruvate + L-Glutamate (R04173, EC 2.6.1.52). Catalysed by phosphoserine aminotransferase: DQF64_08505.
3) O-Phospho-L-serine => L-Serine. O-Phospho-L-serine + H2O <=> L-Serine + Orthophosphate (R00582, EC 3.1.3.3). Catalysed by phosphoserine phosphatase: serB (DQF64_01045).

Phenylalanine biosynthesis, chorismate => phenylpyruvate => phenylalanine (module M00024, complete in this genome):
1) Chorismate <=> Prephenate (R01715, EC 5.4.99.5). Catalysed by chorismate mutase / prephenate dehydratase: DQF64_03985.
2) Prephenate => Phenylpyruvate. Prephenate <=> Phenylpyruvate + H2O + CO2 (R01373, EC 4.2.1.51). Catalysed by chorismate mutase / prephenate dehydratase: DQF64_03985.
3) Phenylpyruvate => L-Phenylalanine. L-Phenylalanine + 2-Oxoglutarate <=> Phenylpyruvate + L-Glutamate (R00694, EC 2.6.1.57, 2.6.1.9). Catalysed by histidinol-phosphate aminotransferase: DQF64_00575; aromatic-amino-acid transaminase: DQF64_13805.

Citrate cycle, first carbon oxidation, oxaloacetate => 2-oxoglutarate (module M00010, complete in this genome):
1) Oxaloacetate + Acetyl-CoA => Citrate. Citrate + CoA <=> Acetyl-CoA + H2O + Oxaloacetate (R00351, EC 2.3.3.1). Catalysed by citrate synthase: gltA (DQF64_00590).
2) Citrate => Isocitrate. Citrate <=> cis-Aconitate + H2O (R01325, EC 4.2.1.3). Catalysed by aconitate hydratase 2 / 2-methylisocitrate dehydratase: DQF64_03320. Then: Isocitrate <=> cis-Aconitate + H2O (R01900, EC 4.2.1.3). Catalysed by aconitate hydratase 2 / 2-methylisocitrate dehydratase: DQF64_03320. Alternatively: Citrate <=> Isocitrate (R01324, EC 4.2.1.3). Catalysed by aconitate hydratase 2 / 2-methylisocitrate dehydratase: DQF64_03320.
3) Isocitrate => 2-Oxoglutarate. Isocitrate + NADP+ <=> Oxalosuccinate + NADPH + H+ (R01899, EC 1.1.1.42). Catalysed by isocitrate dehydrogenase: DQF64_03900. Then: Oxalosuccinate <=> 2-Oxoglutarate + CO2 (R00268, EC 1.1.1.42). Catalysed by isocitrate dehydrogenase: DQF64_03900. Alternatively: Isocitrate + NADP+ <=> 2-Oxoglutarate + CO2 + NADPH + H+ (R00267, EC 1.1.1.42). Catalysed by isocitrate dehydrogenase: DQF64_03900.

Proline biosynthesis, glutamate => proline (module M00015, complete in this genome):
1) L-Glutamate => L-Glutamyl 5-phosphate. ATP + L-Glutamate <=> ADP + L-Glutamyl 5-phosphate (R00239, EC 2.7.2.11). Catalysed by glutamate 5-kinase: DQF64_06435.
2) L-Glutamyl 5-phosphate => L-Glutamate 5-semialdehyde. L-Glutamate 5-semialdehyde + Orthophosphate + NADP+ <=> L-Glutamyl 5-phosphate + NADPH + H+ (R03313, EC 1.2.1.41). Catalysed by glutamate-5-semialdehyde dehydrogenase: DQF64_00645, DQF64_13600.
3) L-Glutamate 5-semialdehyde => (S)-1-Pyrroline-5-carboxylate. L-Glutamate 5-semialdehyde <=> (S)-1-Pyrroline-5-carboxylate + H2O (R03314). Non-enzymatic.
4) (S)-1-Pyrroline-5-carboxylate => L-Proline. L-Proline + NADP+ <=> (S)-1-Pyrroline-5-carboxylate + NADPH + H+ (R01251, EC 1.5.1.2). Catalysed by pyrroline-5-carboxylate reductase: DQF64_02675.

Arginine biosynthesis, ornithine => arginine (module M00844, complete in this genome):
1) Carbamoyl phosphate + L-Ornithine => L-Citrulline. Carbamoyl phosphate + L-Ornithine <=> Orthophosphate + L-Citrulline (R01398, EC 2.1.3.3). Catalysed by ornithine carbamoyltransferase: argF (DQF64_07050).
2) L-Citrulline + L-Aspartate => N-(L-Arginino)succinate. ATP + L-Citrulline + L-Aspartate <=> AMP + Diphosphate + N-(L-Arginino)succinate (R01954, EC 6.3.4.5). Catalysed by argininosuccinate synthase: DQF64_09590.
3) N-(L-Arginino)succinate => L-Arginine + Fumarate. N-(L-Arginino)succinate <=> Fumarate + L-Arginine (R01086, EC 4.3.2.1). Catalysed by argininosuccinate lyase: argH (DQF64_01790).

Cysteine biosynthesis, serine => cysteine (module M00021, complete in this genome):
1) L-Serine => O-Acetyl-L-serine. L-Serine + Acetyl-CoA <=> O-Acetyl-L-serine + CoA (R00586, EC 2.3.1.30). Catalysed by serine O-acetyltransferase: cysE (DQF64_07045).
2) O-Acetyl-L-serine + Hydrogen sulfide => L-Cysteine. O-Acetyl-L-serine + Hydrogen sulfide <=> L-Cysteine + Acetate (R00897, EC 2.5.1.47). Catalysed by cysteine synthase: cysK (DQF64_00300).

Methionine biosynthesis, aspartate => homoserine => methionine (module M00017, partly present):
1) L-Aspartate => 4-Phospho-L-aspartate. Reaction R00480 (DQF64_04925), as in step 1 of module M00016.
2) 4-Phospho-L-aspartate => L-Aspartate 4-semialdehyde. Reaction R02291 (asd), as in step 2 of module M00016.
3) L-Aspartate 4-semialdehyde => L-Homoserine. Reaction R01773 (DQF64_12040), as in step 3 of module M00018. Alternatively: Reaction R01775 (DQF64_12040), as in step 3 of module M00018.
4) L-Homoserine => O-Succinyl-L-homoserine. Succinyl-CoA + L-Homoserine <=> CoA + O-Succinyl-L-homoserine (R01777, EC 2.3.1.46). Catalysed by homoserine O-acetyltransferase/O-succinyltransferase: DQF64_02935.
5) O-Succinyl-L-homoserine => L-Cystathionine. Reaction R03260. No gene is listed for this step.
6) From the product of step 3: L-Homoserine => O-Phospho-L-homoserine. Reaction R01771 (DQF64_01315), as in step 4 of module M00018.
7) O-Phospho-L-homoserine => L-Cystathionine. Reaction R13363. No gene is listed for this step.
8) L-Cystathionine => L-Homocysteine. Reaction R01286. No gene is listed for this step.
9) L-Homocysteine => L-Methionine. 5-Methyltetrahydropteroyltri-L-glutamate + L-Homocysteine <=> Tetrahydropteroyltri-L-glutamate + L-Methionine (R04405, EC 2.1.1.14). Catalysed by 5-methyltetrahydropteroyltriglutamate--homocysteine methyltransferase: DQF64_06805.

Glycolysis, core module involving three-carbon compounds (module M00002, partly present):
1) Glycerone phosphate <=> D-Glyceraldehyde 3-phosphate. D-Glyceraldehyde 3-phosphate <=> Glycerone phosphate (R01015, EC 5.3.1.1). Catalysed by triosephosphate isomerase (TIM): DQF64_00935.
2) D-Glyceraldehyde 3-phosphate <=> 3-Phospho-D-glyceroyl phosphate. D-Glyceraldehyde 3-phosphate + Orthophosphate + NAD+ <=> 3-Phospho-D-glyceroyl phosphate + NADH + H+ (R01061, EC 1.2.1.12). Catalysed by glyceraldehyde 3-phosphate dehydrogenase (phosphorylating): DQF64_07120, DQF64_08915.
3) 3-Phospho-D-glyceroyl phosphate <=> 3-Phospho-D-glycerate. ATP + 3-Phospho-D-glycerate <=> ADP + 3-Phospho-D-glyceroyl phosphate (R01512, EC 2.7.2.3). Catalysed by phosphoglycerate kinase: pgk (DQF64_03145).
4) 3-Phospho-D-glycerate <=> 2-Phospho-D-glycerate. 2-Phospho-D-glycerate <=> 3-Phospho-D-glycerate (R01518, EC 5.4.2.11, 5.4.2.12). Catalysed by 2,3-bisphosphoglycerate-independent phosphoglycerate mutase: DQF64_03110; 2,3-bisphosphoglycerate-dependent phosphoglycerate mutase: DQF64_14150.
5) 2-Phospho-D-glycerate <=> Phosphoenolpyruvate. 2-Phospho-D-glycerate <=> Phosphoenolpyruvate + H2O (R00658, EC 4.2.1.11). Catalysed by enolase 1/2/3: DQF64_09255.
6) Phosphoenolpyruvate => Pyruvate. Reaction R00200. No gene is listed for this step.

Isoleucine biosynthesis, pyruvate => 2-oxobutanoate (module M00535, partly present):
1) Pyruvate => (R)-2-Methylmalate. Reaction R07399. No gene is listed for this step.
2) (R)-2-Methylmalate => 2-Methylmaleate. (R)-2-Methylmalate <=> 2-Methylmaleate + H2O (R03896, EC 4.2.1.35). Catalysed by 3-isopropylmalate/(R)-2-methylmalate dehydratase large subunit: leuC (DQF64_05675); 3-isopropylmalate/(R)-2-methylmalate dehydratase small subunit: leuD (DQF64_05705).
3) 2-Methylmaleate => D-erythro-3-Methylmalate. 2-Methylmaleate + H2O <=> D-erythro-3-Methylmalate (R03898, EC 4.2.1.35). Catalysed by 3-isopropylmalate/(R)-2-methylmalate dehydratase large subunit: leuC; 3-isopropylmalate/(R)-2-methylmalate dehydratase small subunit: leuD.
4) D-erythro-3-Methylmalate => 2-Oxobutanoate. 2-Oxobutanoate + CO2 + NADH + H+ <=> D-erythro-3-Methylmalate + NAD+ (R00994, EC 1.1.1.85). Catalysed by 3-isopropylmalate dehydrogenase: leuB (DQF64_05715).

Further reactions:
- L-Threonine => 2-Oxobutanoate. L-Threonine <=> 2-Oxobutanoate + Ammonia (R00996, EC 4.3.1.19). Catalysed by threonine dehydratase: ilvA (DQF64_04340).
- L-Methionine => S-Adenosyl-L-methionine. Orthophosphate + Diphosphate + S-Adenosyl-L-methionine <=> ATP + L-Methionine + H2O (R00177, EC 2.5.1.6). Catalysed by S-adenosylmethionine synthetase: DQF64_03815.
- D-Fructose 1,6-bisphosphate <=> D-Glyceraldehyde 3-phosphate. D-Fructose 1,6-bisphosphate <=> Glycerone phosphate + D-Glyceraldehyde 3-phosphate (R01068, EC 4.1.2.13). Catalysed by fructose-bisphosphate aldolase, class II: DQF64_06500.
- 3-(4-Hydroxyphenyl)pyruvate => L-Tyrosine. L-Tyrosine + 2-Oxoglutarate <=> 3-(4-Hydroxyphenyl)pyruvate + L-Glutamate (R00734, EC 2.6.1.57, 2.6.1.9). Catalysed by histidinol-phosphate aminotransferase: DQF64_00575; aromatic-amino-acid transaminase: DQF64_13805.
- Prephenate => L-Arogenate. Oxaloacetate + L-Arogenate <=> L-Aspartate + Prephenate (R01731, EC 2.6.1.57). Catalysed by aromatic-amino-acid transaminase: DQF64_13805.
- L-Arogenate => L-Phenylalanine. L-Arogenate <=> L-Phenylalanine + H2O + CO2 (R00691, EC 4.2.1.51). Catalysed by chorismate mutase / prephenate dehydratase: DQF64_03985.
- D-Ribose 5-phosphate => 5-Phospho-alpha-D-ribose 1-diphosphate. ATP + D-Ribose 5-phosphate <=> AMP + 5-Phospho-alpha-D-ribose 1-diphosphate (R01049, EC 2.7.6.1). Catalysed by ribose-phosphate pyrophosphokinase: DQF64_11860.
- L-Aspartate 4-semialdehyde => L-2,4-Diaminobutanoate. L-Glutamate + L-Aspartate 4-semialdehyde <=> 2-Oxoglutarate + L-2,4-Diaminobutanoate (R06977, EC 2.6.1.76). Catalysed by diaminobutyrate-2-oxoglutarate transaminase: DQF64_03200.
- 3-Methyl-2-oxobutanoic acid => alpha-Isopropylmalate. alpha-Isopropylmalate + CoA <=> Acetyl-CoA + 3-Methyl-2-oxobutanoic acid + H2O (R01213, EC 2.3.3.13). Catalysed by 2-isopropylmalate synthase: leuA (DQF64_08255).
- alpha-Isopropylmalate => (2R,3S)-3-Isopropylmalate. (2R,3S)-3-Isopropylmalate <=> alpha-Isopropylmalate (R10170, EC 4.2.1.33). Catalysed by 3-isopropylmalate/(R)-2-methylmalate dehydratase large subunit: leuC; 3-isopropylmalate/(R)-2-methylmalate dehydratase small subunit: leuD.
- (2R,3S)-3-Isopropylmalate => 4-Methyl-2-oxopentanoate. (2R,3S)-3-Isopropylmalate + NAD+ <=> 4-Methyl-2-oxopentanoate + CO2 + NADH + H+ (R10052, EC 1.1.1.85). Catalysed by 3-isopropylmalate dehydrogenase: leuB.
- L-Glutamate => L-Glutamine. ATP + L-Glutamate + Ammonia <=> ADP + Orthophosphate + L-Glutamine (R00253, EC 6.3.1.2). Catalysed by glutamine synthetase: glnA (DQF64_08150).
- L-Threonine <=> Glycine. L-Threonine <=> Glycine + Acetaldehyde (R00751, EC 4.1.2.48). Catalysed by threonine aldolase: DQF64_01250.
- Glycine <=> L-Serine. 5,10-Methylenetetrahydrofolate + Glycine + H2O <=> Tetrahydrofolate + L-Serine (R00945, EC 2.1.2.1). Catalysed by glycine hydroxymethyltransferase: glyA (DQF64_05865).
- L-Serine => Pyruvate. L-Serine <=> Pyruvate + Ammonia (R00220, EC 4.3.1.17, 4.3.1.19). Catalysed by L-serine dehydratase: DQF64_05660; threonine dehydratase: ilvA.
- 2-Oxoglutarate <=> L-Glutamate. L-Alanine + 2-Oxoglutarate <=> Pyruvate + L-Glutamate (R00258, EC 2.6.1.2). Catalysed by alanine-synthesizing transaminase: DQF64_07620.
- (S)-1-Pyrroline-5-carboxylate => L-Proline. L-Proline + NAD+ <=> (S)-1-Pyrroline-5-carboxylate + NADH + H+ (R01248, EC 1.5.1.2). Catalysed by pyrroline-5-carboxylate reductase: DQF64_02675.
- O-Phospho-L-serine => L-Cysteine. O-Phospho-L-serine + Hydrogen sulfide <=> L-Cysteine + Orthophosphate (R07274, EC 2.5.1.47). Catalysed by cysteine synthase: cysK.
- O-Acetyl-L-serine => S-Sulfo-L-cysteine. O-Acetyl-L-serine + Thiosulfate <=> S-Sulfo-L-cysteine + Acetate (R03132, EC 2.5.1.144). Catalysed by S-sulfo-L-cysteine synthase (O-acetyl-L-serine-dependent): DQF64_02430.
- L-Histidinol => L-Histidine. L-Histidinol + 2 NAD+ + H2O <=> L-Histidine + 2 NADH + 2 H+ (R01158, EC 1.1.1.23). Catalysed by histidinol dehydrogenase: hisD.
- L-Leucine <=> 4-Methyl-2-oxopentanoate. L-Leucine + 2-Oxoglutarate <=> 4-Methyl-2-oxopentanoate + L-Glutamate (R01090, EC 2.6.1.42). Catalysed by branched-chain amino acid aminotransferase: DQF64_07930.

Modules complete in this genome:
- Valine/isoleucine biosynthesis, pyruvate => valine / 2-oxobutanoate => isoleucine (M00019)
- Serine biosynthesis, glycerate-3P => serine (M00020)
- Cysteine biosynthesis, serine => cysteine (M00021)
- Shikimate pathway, phosphoenolpyruvate + erythrose-4P => chorismate (M00022)
- Tryptophan biosynthesis, chorismate => tryptophan (M00023)
- Phenylalanine biosynthesis, chorismate => phenylpyruvate => phenylalanine (M00024)
- Histidine biosynthesis, PRPP => histidine (M00026)
- Ornithine biosynthesis, glutamate => ornithine (M00028)
- Citrate cycle, first carbon oxidation, oxaloacetate => 2-oxoglutarate (M00010)
- PRPP biosynthesis, ribose-5P => PRPP (M00005)
- Pentose phosphate pathway, non-oxidative phase, fructose-6P => ribose-5P (M00007)
- Proline biosynthesis, glutamate => proline (M00015)
- Lysine biosynthesis, succinyl-DAP pathway, aspartate => lysine (M00016)
- Threonine biosynthesis, aspartate => homoserine => threonine (M00018)
- Isoleucine biosynthesis, threonine => 2-oxobutanoate => isoleucine (M00570)
- Leucine biosynthesis, 2-oxoisovalerate => 2-oxoisocaproate (M00432)
- Arginine biosynthesis, ornithine => arginine (M00844)
